One subsystem of AGORA2 Lactobacillus paracasei UW1, a genome-scale metabolic model of Lactobacillus paracasei UW1, version 2.01: 8 reactions and 14 genes.
Reactions are grouped by the subsystem they have in other AGORA2 strains.

1. 2,3-diaminopropanoate ammonia-lyase
   2,3-diaminopropionate + H2O ⇌ 2 Ammonium + Pyruvate  (cytoplasm)
   Genes: WP_003599602.1

2. N-(D-1-carboxyethyl)-beta-alanine:NAD+ oxidoreductase(beta-alanine-forming)
   beta-Alanopine + H2O + NAD+ ⇌ beta-alanine + H+ + NADH + Pyruvate  (cytoplasm)
   Genes: WP_003579093.1 or LCAUW1_RS07000

3. beta-Alanyl-N(pai)-methyl-L-histidine hydrolase
   Anserine + H2O ⇌ 3-Methylhistidine + beta-alanine  (cytoplasm)
   Genes: LCAUW1_RS09635

4. N-Acetyl-beta-alanine amidohydrolase
   H2O + N-Acetyl-beta-alanine ⇌ Acetate + beta-alanine  (cytoplasm)
   Genes: WP_003599103.1 or WP_003573361.1 or LCAUW1_RS04975 or LCAUW1_RS11675

5. Aminobutyraldehyde Dehydrogenase, EC 1.2.1.-, 1.2.1.19, 1.2.1.3
   4-Aminobutanal + H2O + NAD+ → 4-Aminobutanoate + 2 H+ + NADH  (cytoplasm)
   Genes: WP_003599848.1 or WP_003597036.1 or LCAUW1_RS12610 or LCAUW1_RS02295

6. 4-Aminobutyraldehyde:nad[c]+ oxidoreductase, EC 1.2.1.3
   4-Aminobutanal + H2O + NADP+ ⇌ 4-Aminobutanoate + 2 H+ + NADPH  (cytoplasm)
   Genes: WP_003599848.1

7. beta-Alanyl-CoA cmmonia-lyase
   beta-Alanyl-CoA ⇌ H+ + Ammonium + acryloyl-CoA(4-)  (cytoplasm)
   Genes: LCAUW1_RS00985 or WP_003600137.1

8. Beta-Aminopropion Aldehyde:NAD+ Oxidoreductase
   beta-Aminopropion aldehyde + H2O + NAD+ → beta-alanine + 2 H+ + NADH  (cytoplasm)
   Genes: WP_003599848.1 or LCAUW1_RS02295

Genes: WP_003599602.1, WP_003599848.1, WP_003597036.1, LCAUW1_RS12610, LCAUW1_RS02295, LCAUW1_RS00985, WP_003600137.1, LCAUW1_RS09635, WP_003579093.1, LCAUW1_RS07000, WP_003599103.1, WP_003573361.1, LCAUW1_RS04975, LCAUW1_RS11675

Subsystem: Beta-alanine metabolism